One subsystem of C_beijerinckii_13821 (DriesClose/Validation-PaRMMoSaHN), a genome-scale metabolic model of an organism or community that the file does not name: 7 reactions and 14 genes.

reaction | equation | compartment | EC | gene rule | PMID
NADH:ubiquinone oxidoreductase | H+ + NADH + Q -> NAD + QH2 | cytosol | 7.1.1.2, 1.6.5.3 | (EGBHEG_02490 and EGBHEG_02510 and EGBHEG_02515 and EGBHEG_02520 and EGBHEG_03445 and (EGBHEG_06455 or EGBHEG_10855)) or EGBHEG_01910 | -
fumarate reductase | Fumarate + Menaquinol 8 -> Succinate + Menaquinone 8 | cytosol | 1.3.5.4 | (EGBHEG_01485 or EGBHEG_01490) and EGBHEG_10445 and (EGBHEG_12410 or EGBHEG_13020) and EGBHEG_17090 | -
fumarate reductase complex (i.e. FRD, involved in anaerobic respiration, repressed in aerobic respiration) | Succinate + Ubiquinone-8 -> Fumarate + Ubiquinol-8 | cytosol | 1.3.5.1 | EGBHEG_17090 | -
fumarate reductase | Fumarate + 2-Demethylmenaquinol 8 -> Succinate + 2-Demethylmenaquinone 8 | cytosol | 1.3.5.4 | (EGBHEG_01485 or EGBHEG_01490) and EGBHEG_10445 and (EGBHEG_12410 or EGBHEG_13020) and EGBHEG_17090 | -
Succinic dehydrogenase | Succinate + Ubiquinone-6 -> Fumarate + Ubiquinol-6 | cytosol | 1.3.5.1 | EGBHEG_17090 | -
succinate dehydrogenase (menaquinol 7:0 proton) | Fumarate [cytosol] + mql7 [extracellular space] <-> Succinate [cytosol] + Menaquinone 7 [extracellular space] | several | 1.3.5.4 | (EGBHEG_01485 or EGBHEG_01490) and EGBHEG_10445 and (EGBHEG_12410 or EGBHEG_13020) and EGBHEG_17090 | -
succinate dehydrogenase (methylmenaquinol 7: 0proton) | Fumarate [cytosol] + methymenaquinol 7 [extracellular space] -> Succinate [cytosol] + methylmenaquinone 7 [extracellular space] | several | 1.3.5.4 | (EGBHEG_01485 or EGBHEG_01490) and EGBHEG_10445 and (EGBHEG_12410 or EGBHEG_13020) and EGBHEG_17090 | -

Genes: EGBHEG_02490, EGBHEG_02510, EGBHEG_02515, EGBHEG_02520, EGBHEG_03445, EGBHEG_06455, EGBHEG_10855, EGBHEG_01910, EGBHEG_01485, EGBHEG_01490, EGBHEG_10445, EGBHEG_12410, EGBHEG_13020, EGBHEG_17090

Subsystem: aerobic respiration II (cytochrome c) (yeast)